One subsystem of Path2Models BMID000000142088, a genome-scale metabolic model of Chlamydia trachomatis L2b/LST: 15 reactions and 19 genes.
The model assigns no subsystems; reactions are grouped by the KEGG pathway of their KEGG reaction, so a group may be only a fragment of its pathway. Arrows are two-way because the pipeline did not curate directions.

reaction | equation | compartment | EC | gene rule | PMID
ATP:D-fructose-6-phosphate 1-phosphotransferase | H(+) + D-fructofuranose 1,6-bisphosphate(4-) + ADP ⇌ ATP + beta-D-fructofuranose 6-phosphate(2-) | intracellular | 2.7.1.11 | L2BLST_00206 | -
alpha-D-Glucose 6-phosphate ketol-isomerase | beta-D-fructofuranose 6-phosphate(2-) ⇌ alpha-D-glucose 6-phosphate(2-) | intracellular | 5.3.1.9 | L2BLST_00391 or MetaCyc_GJU4_399_MONOMER | -
alpha-D-Glucose 6-phosphate ketol-isomerase | alpha-D-glucose 6-phosphate(2-) ⇌ beta-D-glucose 6-phosphate(2-) | intracellular | 5.1.3.15, 5.3.1.9 | L2BLST_00391 | -
D-glucose-6-phosphate:NADP+ 1-oxidoreductase | H(+) + 6-O-phosphono-D-glucono-1,5-lactone + NADPH ⇌ NADP(+) + beta-D-glucose 6-phosphate(2-) | intracellular | 1.1.1.49 | L2BLST_00186 or MetaCyc_GJU4_194_MONOMER | -
6-phospho-D-gluconate:NADP+ 2-oxidoreductase (decarboxylating) | CO(2) + D-ribulose 5-phosphate(2-) + NADPH ⇌ 6-phosphonatooxy-D-gluconate + NADP(+) | intracellular | 1.1.1.-, 1.1.1.44 | L2BLST_00066 or MetaCyc_GJU4_67_MONOMER | -
6-Phospho-D-glucono-1,5-lactone lactonohydrolase | H2O + 6-O-phosphono-D-glucono-1,5-lactone ⇌ H(+) + 6-phosphonatooxy-D-gluconate | intracellular | 3.1.1.31 | L2BLST_00187 or MetaCyc_GJU4_195_MONOMER | -
D-glyceraldehyde 3-phosphate:NADP+ oxidoreductase | H2O + NADP(+) + D-glyceraldehyde 3-phosphate ⇌ 2 H(+) + 3-phospho-D-glycerate + NADPH | intracellular | 1.2.1.9 | MetaCyc_GJU4_536_MONOMER | -
D-Fructose 6-phosphate:D-glyceraldehyde-3-phosphate glycolaldehyde transferase | D-xylulose 5-phosphate(2-) + D-erythrose 4-phosphate(2-) ⇌ D-glyceraldehyde 3-phosphate + beta-D-fructofuranose 6-phosphate(2-) | intracellular | 2.2.1.1 | L2BLST_00797 or MetaCyc_GJU4_798_MONOMER | -
Sedoheptulose-7-phosphate:D-glyceraldehyde-3-phosphate glycolaldehyde transferase | sedoheptulose 7-phosphate(2-) + D-glyceraldehyde 3-phosphate ⇌ D-xylulose 5-phosphate(2-) + D-ribose 5-phosphate | intracellular | 2.2.1.1 | L2BLST_00797 or MetaCyc_GJU4_798_MONOMER | -
D-ribose-5-phosphate aldose-ketose-isomerase | D-ribulose 5-phosphate(2-) ⇌ D-ribose 5-phosphate | intracellular | 5.3.1.20, 5.3.1.6 | L2BLST_00216 or MetaCyc_GJU4_224_MONOMER | -
D-Ribulose-5-phosphate 3-epimerase | D-xylulose 5-phosphate(2-) ⇌ D-ribulose 5-phosphate(2-) | intracellular | 5.1.3.1 | L2BLST_00123 or MetaCyc_GJU4_125_MONOMER | -
sedoheptulose-7-phosphate:D-glyceraldehyde-3-phosphate glyceronetransferase | D-erythrose 4-phosphate(2-) + beta-D-fructofuranose 6-phosphate(2-) ⇌ sedoheptulose 7-phosphate(2-) + D-glyceraldehyde 3-phosphate | intracellular | 2.2.1.2 | L2BLST_00318 or MetaCyc_GJU4_327_MONOMER | -
D-fructose-1,6-bisphosphate D-glyceraldehyde-3-phosphate-lyase (glycerone-phosphate-forming) | D-fructofuranose 1,6-bisphosphate(4-) ⇌ D-glyceraldehyde 3-phosphate + glycerone phosphate | intracellular | 4.1.2.13 | MetaCyc_GJU4_226_MONOMER | -
D-Fructose-1,6-bisphosphate 1-phosphohydrolase | H2O + D-fructofuranose 1,6-bisphosphate(4-) ⇌ beta-D-fructofuranose 6-phosphate(2-) + phosphate | intracellular | 3.1.3.11 | L2BLST_00206 | -
ADP:D-fructose-6-phosphate 1-phosphotransferase | H(+) + AMP + D-fructofuranose 1,6-bisphosphate(4-) ⇌ ADP + beta-D-fructofuranose 6-phosphate(2-) | intracellular | 2.7.1.146 | L2BLST_00206 | -

Subsystem: Pentose phosphate pathway